One subsystem of bin_101 (hariszaf/microbetag), a genome-scale metabolic model of an organism or community that the file does not name: 7 reactions and 6 genes.
The model file names no subsystems; reactions are grouped by the subsystem or pathway that their identifiers have in BiGG, VMH, KEGG or MetaCyc, so a group may be only a fragment of its pathway.

reaction | equation | compartment | EC | gene rule | PMID
Alanine glyoxylate aminotransferase  irreversible | L-Alanine + Glyoxylate ⇌ Glycine + Pyruvate | cytosol | 2.6.1.44 | bin_101_peg_1537 | -
Glycine hydroxymethyltransferase, reversible | L-Serine + 5,6,7,8-Tetrahydrofolate ⇌ Glycine + H2O + 5,10-Methylenetetrahydrofolate | cytosol | 2.1.2.1 | bin_101_peg_870 | -
Glycine C-acetyltransferase | Acetyl-CoA + Glycine ⇌ L-2-Amino-3-oxobutanoate + CoA | cytosol | 2.3.1.29, 2.3.1.37 | bin_101_peg_1797 | -
Glycerate kinase | ATP + (R)-Glycerate → D-Glycerate 2-phosphate + ADP + H+ | cytosol | 2.7.1.165, 2.7.1.31 | bin_101_peg_1905 | -
Phosphoglycerate dehydrogenase | 3-Phospho-D-glycerate + NAD+ → 3-Phosphohydroxypyruvate + H+ + NADH | cytosol | 1.1.1.95 | bin_101_peg_1538 | -
Phosphoserine transaminase | 3-Phosphohydroxypyruvate + L-Glutamate → 2-Oxoglutarate + O-Phospho-L-serine | cytosol | 2.6.1.52 | bin_101_peg_1537 | -
L-threonine dehydrogenase | NAD+ + L-Threonine → L-2-Amino-3-oxobutanoate + H+ + NADH | cytosol | 1.1.1.103 | bin_101_peg_1798 | -

Genes: bin_101_peg_1537, bin_101_peg_870, bin_101_peg_1797, bin_101_peg_1905, bin_101_peg_1538, bin_101_peg_1798

Subsystem: Glycine and Serine Metabolism